A KEGG organism pathway
Organism: Rhodoferax sp. GW822-FHT02A01 (Prokaryotes > Bacteria > Betaproteobacteria > Rhodoferax)
Derived from the reference map by orthology, which does not show that the pathway is active here.
Only part of this genome's gene assignments is listed here.

Reactions
  D-Glutamine => D-Glutamate. D-Glutamine + H2O <=> D-Glutamate + Ammonia (R01579, EC 3.5.1.2). Catalysed by glutaminase: glsA (AAGF34_07945).

This pathway is D-Amino acid metabolism - Rhodoferax sp. GW822-FHT02A01.
KEGG pathway rhog00470
Class: Metabolism > Metabolism of other amino acids
